AGORA2 Streptococcus agalactiae SS1218: Nucleotide salvage pathway
Organism: Streptococcus agalactiae SS1218
4 reactions and 4 genes.

- Adenine + 5-Phospho-alpha-D-ribose 1-diphosphate => AMP + Diphosphate in the cytosol. Adenine Phosphoribosyltransferase (EC 2.4.2.7, 2.4.2.8), encoded by QZ03_RS05280.
- Guanine + 5-Phospho-alpha-D-ribose 1-diphosphate => GMP + Diphosphate in the cytosol. Guanine Phosphoribosyltransferase (EC 2.4.2.22, 2.4.2.7, 2.4.2.8), encoded by QZ03_RS00085.
- Hypoxanthine + 5-Phospho-alpha-D-ribose 1-diphosphate => IMP + Diphosphate in the cytosol. Hypoxanthine Phosphoribosyltransferase (Hypoxanthine) (EC 2.4.2.8), encoded by QZ03_RS00085.
- 5-Phospho-alpha-D-ribose 1-diphosphate + uracil => Diphosphate + UMP in the cytosol. uracil phosphoribosyltransferase (EC 2.4.2.9), encoded by (QZ03_RS06715 or QZ03_RS05710) and QZ03_RS05710.